Fatty acid biosynthesis in an organism or community that the file does not name
Subsystem of model_r8 (LabFisUFV/lista-GEM), a genome-scale metabolic model of an organism or community that the file does not name. It holds 4 reactions and 6 genes.
The model file names no subsystems; reactions are grouped by the subsystem or pathway that their identifiers have in BiGG, VMH, KEGG or MetaCyc, so a group may be only a fragment of its pathway.

1. acetyl-Coa carboxylase (r_0108), EC 6.3.4.14, 6.4.1.2
   acetyl-CoA + ATP + bicarbonate -> ADP + H+ + malonyl-CoA + phosphate  (mitochondrion)
   Genes: ODQ72018.1
   Note: Included by getModelFromHomology

2. acetyl-CoA carboxylase, reaction (r_0109), EC 6.3.4.14
   acetyl-CoA + ATP + bicarbonate -> ADP + H+ + malonyl-CoA + phosphate  (cytoplasm)
   Genes: ODQ75673.1 and ODQ72018.1
   Note: Included by getModelFromHomology

3. fatty-acyl-CoA synthase (n-C16:0CoA) (r_2140), EC 2.3.1.86
   acetyl-CoA + 21 H+ + 7 malonyl-CoA + 14 NADPH -> 7 CO2 + 7 CoA + 7 H2O + 14 NADP(+) + palmitoyl-CoA  (cytoplasm)
   Genes: ODQ70131.1 or (ODQ75304.1 and ODQ70130.1) or ODQ70131.1 or ODQ75303.1 or ODQ75304.1
   Note: Included by getModelFromHomology

4. fatty-acyl-CoA synthase (n-C18:0CoA) (r_2141), EC 2.3.1.86
   acetyl-CoA + 24 H+ + 8 malonyl-CoA + 16 NADPH -> 8 CO2 + 8 CoA + 8 H2O + 16 NADP(+) + stearoyl-CoA  (cytoplasm)
   Genes: ODQ70131.1 or (ODQ75304.1 and ODQ70130.1) or ODQ70131.1 or ODQ75303.1 or ODQ75304.1
   Note: Included by getModelFromHomology

Genes: ODQ72018.1, ODQ75673.1, ODQ70131.1, ODQ75304.1, ODQ70130.1, ODQ75303.1